A KEGG organism pathway
Organism: Acetobacter pomorum (Prokaryotes > Bacteria > Alphaproteobacteria > Acetobacter)
Projected from a reference pathway through KEGG orthologs, so not all of it need apply to this organism.
Only part of this genome's gene assignments is listed here. (part 3 of 6)

Reaction sequence 33
2) 3-Phosphonooxypyruvate <=> O-Phospho-L-serine. O-Phospho-L-serine + 2-Oxoglutarate <=> 3-Phosphonooxypyruvate + L-Glutamate (R04173, EC 2.6.1.52). Catalysed by phosphoserine aminotransferase: CPF11_07230.
3) O-Phospho-L-serine <=> L-Serine. O-Phospho-L-serine + H2O <=> L-Serine + Orthophosphate (R00582, EC 3.1.3.3). Catalysed by phosphoserine phosphatase: serB (CPF11_10575); phosphoserine / homoserine phosphotransferase: CPF11_13060.

Reaction sequence 34
1) L-Glutamate <=> L-Glutamyl 5-phosphate. ATP + L-Glutamate <=> ADP + L-Glutamyl 5-phosphate (R00239, EC 2.7.2.11). Catalysed by glutamate 5-kinase: CPF11_10805.
2) L-Glutamyl 5-phosphate <=> L-Glutamate 5-semialdehyde. L-Glutamate 5-semialdehyde + Orthophosphate + NADP+ <=> L-Glutamyl 5-phosphate + NADPH + H+ (R03313, EC 1.2.1.41). Catalysed by glutamate-5-semialdehyde dehydrogenase: CPF11_05405.
3) L-Glutamate 5-semialdehyde <=> (S)-1-Pyrroline-5-carboxylate. L-Glutamate 5-semialdehyde <=> (S)-1-Pyrroline-5-carboxylate + H2O (R03314). Non-enzymatic.
4) (S)-1-Pyrroline-5-carboxylate <=> L-Proline. L-Proline + NADP+ <=> (S)-1-Pyrroline-5-carboxylate + NADPH + H+ (R01251, EC 1.5.1.2). Catalysed by pyrroline-5-carboxylate reductase: CPF11_07600.

Reaction sequence 35
1) Phosphatidylethanolamine <=> Phosphatidyl-N-methylethanolamine. S-Adenosyl-L-methionine + Phosphatidylethanolamine <=> S-Adenosyl-L-homocysteine + Phosphatidyl-N-methylethanolamine (R02056, EC 2.1.1.17). Catalysed by phosphatidylethanolamine/phosphatidyl-N-methylethanolamine N-methyltransferase: CPF11_11875.
2) Phosphatidyl-N-methylethanolamine <=> Phosphatidyl-N-dimethylethanolamine. S-Adenosyl-L-methionine + Phosphatidyl-N-methylethanolamine <=> S-Adenosyl-L-homocysteine + Phosphatidyl-N-dimethylethanolamine (R03424, EC 2.1.1.71). Catalysed by phosphatidylethanolamine/phosphatidyl-N-methylethanolamine N-methyltransferase: CPF11_11875.
3) Phosphatidyl-N-dimethylethanolamine <=> Phosphatidylcholine. S-Adenosyl-L-methionine + Phosphatidyl-N-dimethylethanolamine <=> S-Adenosyl-L-homocysteine + Phosphatidylcholine (R01320, EC 2.1.1.71). Catalysed by phosphatidylethanolamine/phosphatidyl-N-methylethanolamine N-methyltransferase: CPF11_11875.

Reaction sequence 36
1) Phosphatidate <=> CDP-diacylglycerol. CTP + Phosphatidate <=> Diphosphate + CDP-diacylglycerol (R01799, EC 2.7.7.41). Catalysed by phosphatidate cytidylyltransferase: CPF11_04190.
2) CDP-diacylglycerol <=> Phosphatidylserine. CDP-diacylglycerol + L-Serine <=> CMP + Phosphatidylserine (R01800, EC 2.7.8.8). Catalysed by CDP-diacylglycerol---serine O-phosphatidyltransferase: CPF11_03575.
3) Phosphatidylserine <=> Phosphatidylethanolamine. Phosphatidylserine <=> Phosphatidylethanolamine + CO2 (R02055, EC 4.1.1.65). Catalysed by phosphatidylserine decarboxylase: CPF11_03570.

Reaction sequence 37
1) Carbamoyl phosphate + L-Ornithine <=> L-Citrulline. Carbamoyl phosphate + L-Ornithine <=> Orthophosphate + L-Citrulline (R01398, EC 2.1.3.3). Catalysed by ornithine carbamoyltransferase: argF (CPF11_03820).
2) L-Citrulline + L-Aspartate <=> N-(L-Arginino)succinate. ATP + L-Citrulline + L-Aspartate <=> AMP + Diphosphate + N-(L-Arginino)succinate (R01954, EC 6.3.4.5). Catalysed by argininosuccinate synthase: CPF11_12675.
3) N-(L-Arginino)succinate <=> L-Arginine + Fumarate. N-(L-Arginino)succinate <=> Fumarate + L-Arginine (R01086, EC 4.3.2.1). Catalysed by argininosuccinate lyase: argH (CPF11_03110).

Reaction sequence 38
1) D-Fructose 6-phosphate <=> D-Mannose 6-phosphate. D-Mannose 6-phosphate <=> D-Fructose 6-phosphate (R00772, EC 5.3.1.8). Catalysed by mannose-1-phosphate guanylyltransferase / mannose-6-phosphate isomerase: CPF11_11220.
2) D-Mannose 6-phosphate <=> D-Mannose 1-phosphate (R01818, EC 5.4.2.8). Catalysed by phosphomannomutase: CPF11_01840.
3) D-Mannose 1-phosphate <=> GDP-mannose. GTP + D-Mannose 1-phosphate <=> Diphosphate + GDP-mannose (R00885, EC 2.7.7.13). Catalysed by mannose-1-phosphate guanylyltransferase / mannose-6-phosphate isomerase: CPF11_11220.

Reaction sequence 39
1) L-Serine <=> O-Acetyl-L-serine. L-Serine + Acetyl-CoA <=> O-Acetyl-L-serine + CoA (R00586, EC 2.3.1.30). Catalysed by serine O-acetyltransferase: cysE (CPF11_11385).
2) O-Acetyl-L-serine + Hydrogen sulfide <=> L-Cysteine. O-Acetyl-L-serine + Hydrogen sulfide <=> L-Cysteine + Acetate (R00897, EC 2.5.1.47). Catalysed by cysteine synthase: cysK (CPF11_03725), CPF11_09275.

Reaction sequence 40
1) L-Arginine <=> L-Ornithine. L-Arginine + H2O <=> L-Ornithine + Urea (R00551, EC 3.5.3.1). Catalysed by arginase: CPF11_09000.
2) L-Ornithine <=> Putrescine. L-Ornithine <=> Putrescine + CO2 (R00670, EC 4.1.1.17). Catalysed by ornithine decarboxylase: CPF11_08170.

Reaction sequence 41
1) L-Glutamate <=> gamma-L-Glutamyl-L-cysteine. ATP + L-Glutamate + L-Cysteine <=> ADP + Orthophosphate + gamma-L-Glutamyl-L-cysteine (R00894, EC 6.3.2.2). Catalysed by glutamate---cysteine ligase: CPF11_11660.
2) gamma-L-Glutamyl-L-cysteine <=> Glutathione. ATP + gamma-L-Glutamyl-L-cysteine + Glycine <=> ADP + Orthophosphate + Glutathione (R00497, EC 6.3.2.3). Catalysed by glutathione synthase: CPF11_11865.

Reaction sequence 42
1) Acetyl-CoA <=> Acetyl phosphate. Acetyl-CoA + Orthophosphate <=> CoA + Acetyl phosphate (R00230, EC 2.3.1.8). Catalysed by phosphate acetyltransferase: CPF11_12805.
2) Acetyl phosphate <=> Acetate. ATP + Acetate <=> ADP + Acetyl phosphate (R00315, EC 2.7.2.1). Catalysed by acetate kinase: CPF11_12810.

Reaction sequence 43
1) (S)-Malate <=> Pyruvate + CO2. (S)-Malate + NADP+ <=> Pyruvate + CO2 + NADPH + H+ (R00216, EC 1.1.1.40). Catalysed by malate dehydrogenase (oxaloacetate-decarboxylating)(NADP+): CPF11_06780.
2) Pyruvate <=> Phosphoenolpyruvate. ATP + Pyruvate + Orthophosphate <=> AMP + Phosphoenolpyruvate + Diphosphate (R00206, EC 2.7.9.1). Catalysed by pyruvate, orthophosphate dikinase: CPF11_10670.

Reaction sequence 44
1) L-Proline <=> (S)-1-Pyrroline-5-carboxylate. L-Proline + Quinone <=> (S)-1-Pyrroline-5-carboxylate + Hydroquinone (R01253, EC 1.5.5.2). Catalysed by RHH-type transcriptional regulator, proline utilization regulon repressor / proline dehydrogenase / delta 1-pyrroline-5-carboxylate dehydrogenase: putA (CPF11_03940).
2) (S)-1-Pyrroline-5-carboxylate <=> L-Glutamate 5-semialdehyde. L-Glutamate 5-semialdehyde <=> (S)-1-Pyrroline-5-carboxylate + H2O (R03314). Non-enzymatic.
3) L-Glutamate 5-semialdehyde <=> L-Glutamate. L-Glutamate 5-semialdehyde + NADP+ + H2O <=> L-Glutamate + NADPH + H+ (R13148, EC 1.2.1.88). Catalysed by RHH-type transcriptional regulator, proline utilization regulon repressor / proline dehydrogenase / delta 1-pyrroline-5-carboxylate dehydrogenase: putA.

Reaction sequence 45
1) UDP-glucose <=> UDP-glucuronate. UDP-glucose + H2O + 2 NAD+ <=> UDP-glucuronate + 2 NADH + 2 H+ (R00286, EC 1.1.1.22). Catalysed by UDPglucose 6-dehydrogenase: CPF11_11395.
2) UDP-glucuronate <=> UDP-D-galacturonate (R01385, EC 5.1.3.6). Catalysed by UDP-glucuronate 4-epimerase: CPF11_08670.

Reaction sequence 46
1) UDP-glucose <=> UDP-alpha-D-galactose (R00291, EC 5.1.3.2). Catalysed by UDP-glucose 4-epimerase: galE (CPF11_03125), galE (CPF11_11370).
2) UDP-alpha-D-galactose <=> UDP-alpha-D-galactofuranose (R00505, EC 5.4.99.9). Catalysed by UDP-galactopyranose mutase: glf (CPF11_11500).

Reaction sequence 47 (genes listed for only part of it)
1) CO2 + D-Ribulose 1,5-bisphosphate <=> 3-Phospho-D-glycerate. Reaction R00024.
2) 3-Phospho-D-glycerate <=> 3-Phospho-D-glyceroyl phosphate. Reaction R01512 (pgk), as in step 3 of reaction sequence 17.
3) 3-Phospho-D-glyceroyl phosphate <=> D-Glyceraldehyde 3-phosphate. Reaction R01061 (gap), as in step 2 of reaction sequence 17.
4) D-Glyceraldehyde 3-phosphate <=> Glycerone phosphate. Reaction R01015 (CPF11_01310), as in step 1 of reaction sequence 17.
5) D-Glyceraldehyde 3-phosphate + Glycerone phosphate <=> D-Fructose 1,6-bisphosphate. D-Fructose 1,6-bisphosphate <=> Glycerone phosphate + D-Glyceraldehyde 3-phosphate (R01068, EC 4.1.2.13). Catalysed by fructose-bisphosphate aldolase, class I: CPF11_05995.
6) D-Fructose 1,6-bisphosphate <=> D-Fructose 6-phosphate. D-Fructose 1,6-bisphosphate + H2O <=> D-Fructose 6-phosphate + Orthophosphate (R00762, EC 3.1.3.11). Catalysed by fructose-1,6-bisphosphatase II / sedoheptulose-1,7-bisphosphatase: glpX (CPF11_09915).
7) D-Fructose 6-phosphate + D-Glyceraldehyde 3-phosphate <=> D-Erythrose 4-phosphate + D-Xylulose 5-phosphate. Reaction R01067 (CPF11_07155, tkt), as in step 8 of reaction sequence 3.
8) D-Erythrose 4-phosphate + Glycerone phosphate <=> Sedoheptulose 1,7-bisphosphate. Sedoheptulose 1,7-bisphosphate <=> Glycerone phosphate + D-Erythrose 4-phosphate (R01829, EC 4.1.2.13). Catalysed by fructose-bisphosphate aldolase, class I: CPF11_05995.
9) From the product of step 7: D-Erythrose 4-phosphate + D-Fructose 6-phosphate <=> Sedoheptulose 7-phosphate + D-Glyceraldehyde 3-phosphate. Reaction R08575 (tal), as in step 7 of reaction sequence 3.
10) From the product of step 8: Sedoheptulose 1,7-bisphosphate <=> Sedoheptulose 7-phosphate. Sedoheptulose 1,7-bisphosphate + H2O <=> Sedoheptulose 7-phosphate + Orthophosphate (R01845, EC 3.1.3.11, 3.1.3.37). Catalysed by fructose-1,6-bisphosphatase II / sedoheptulose-1,7-bisphosphatase: glpX.
11) Sedoheptulose 7-phosphate + D-Glyceraldehyde 3-phosphate <=> D-Ribose 5-phosphate + D-Xylulose 5-phosphate. Reaction R01641 (CPF11_07155, tkt), as in step 6 of reaction sequence 3.
12) D-Ribose 5-phosphate <=> D-Ribulose 5-phosphate. Reaction R01056 (CPF11_09075), as in step 5 of reaction sequence 3.
13) From the product of step 11: D-Xylulose 5-phosphate <=> D-Ribulose 5-phosphate. Reaction R01529 (CPF11_03060), as in step 4 of reaction sequence 3.
14) D-Ribulose 5-phosphate <=> D-Ribulose 1,5-bisphosphate. Reaction R01523.

Reaction sequence 48 (genes listed for only part of it)
1) Uroporphyrinogen III <=> Precorrin 2. 2 S-Adenosyl-L-methionine + Uroporphyrinogen III <=> 2 S-Adenosyl-L-homocysteine + Precorrin 2 (R03194, EC 2.1.1.107). Catalysed by uroporphyrin-III C-methyltransferase / precorrin-2 dehydrogenase / sirohydrochlorin ferrochelatase: cobA (CPF11_09695).
2) Precorrin 2 <=> Sirohydrochlorin. Precorrin 2 + NAD+ <=> Sirohydrochlorin + NADH + H+ (R03947, EC 1.3.1.76). Catalysed by uroporphyrin-III C-methyltransferase / precorrin-2 dehydrogenase / sirohydrochlorin ferrochelatase: cobA.
3) Sirohydrochlorin <=> Cobalt-sirohydrochlorin. Reaction R05807.
4) Cobalt-sirohydrochlorin <=> Cobalt-factor III. Cobalt-sirohydrochlorin + S-Adenosyl-L-methionine <=> Cobalt-factor III + S-Adenosyl-L-homocysteine (R05808, EC 2.1.1.151). Catalysed by precorrin-2/cobalt-factor-2 C20-methyltransferase: CPF11_12895.
5) Cobalt-factor III <=> Cobalt-precorrin 4. S-Adenosyl-L-methionine + Cobalt-factor III + Reduced acceptor <=> S-Adenosyl-L-homocysteine + Cobalt-precorrin 4 + Acceptor (R11580, EC 2.1.1.272). Catalysed by precorrin-3B C17-methyltransferase / cobalt-factor III methyltransferase: cobJ (CPF11_12900).
6) Cobalt-precorrin 4 <=> Cobalt-precorrin 5A. Cobalt-precorrin 4 + S-Adenosyl-L-methionine <=> Cobalt-precorrin 5A + S-Adenosyl-L-homocysteine (R05810, EC 2.1.1.271). Catalysed by precorrin-4/cobalt-precorrin-4 C11-methyltransferase: cobM (CPF11_12920).
7) Cobalt-precorrin 5A <=> Cobalt-precorrin 5B. Cobalt-precorrin 5A + H2O <=> Cobalt-precorrin 5B + Acetaldehyde (R07772, EC 3.7.1.12). Catalysed by cobalt-precorrin 5A hydrolase: CPF11_12915.
8) Cobalt-precorrin 5B <=> Cobalt-precorrin 6. Cobalt-precorrin 5B + S-Adenosyl-L-methionine <=> Cobalt-precorrin 6 + S-Adenosyl-L-homocysteine (R07773, EC 2.1.1.195). Catalysed by cobalt-precorrin-5B (C1)-methyltransferase: CPF11_12925.
9) Cobalt-precorrin 6 <=> Cobalt-dihydro-precorrin 6. Cobalt-precorrin 6 + NADH + H+ <=> Cobalt-dihydro-precorrin 6 + NAD+ (R05812, EC 1.3.1.106). Catalysed by precorrin-6A/cobalt-precorrin-6A reductase: CPF11_12905.
10) Cobalt-dihydro-precorrin 6 <=> Cobalt-precorrin 7. Cobalt-dihydro-precorrin 6 + S-Adenosyl-L-methionine <=> Cobalt-precorrin 7 + S-Adenosyl-L-homocysteine + CO2 (R07774, EC 2.1.1.196). Catalysed by precorrin-6B C5,15-methyltransferase / cobalt-precorrin-6B C5,C15-methyltransferase: CPF11_12910.
11) Cobalt-precorrin 7 <=> Cobalt-precorrin 8. Cobalt-precorrin 7 + S-Adenosyl-L-methionine <=> Cobalt-precorrin 8 + S-Adenosyl-L-homocysteine (R07775, EC 2.1.1.289). Catalysed by precorrin-6B C5,15-methyltransferase / cobalt-precorrin-6B C5,C15-methyltransferase: CPF11_12910.
12) Cobalt-precorrin 8 <=> Cobyrinate (R05814, EC 5.4.99.60). Catalysed by precorrin-8X/cobalt-precorrin-8 methylmutase: CPF11_12890.
13) Cobyrinate <=> Cob(II)yrinate a,c diamide. Cobyrinate + 2 L-Glutamine + 2 ATP + 2 H2O <=> Cob(II)yrinate a,c diamide + 2 L-Glutamate + 2 ADP + 2 Orthophosphate (R05815, EC 6.3.5.11). Catalysed by cobyrinic acid a,c-diamide synthase: CPF11_09365.

Reaction sequence 49 (genes listed for only part of it)
1) Uroporphyrinogen III <=> Precorrin 2. Reaction R03194 (cobA), as in step 1 of reaction sequence 48.
2) Precorrin 2 <=> Precorrin 3A. S-Adenosyl-L-methionine + Precorrin 2 <=> S-Adenosyl-L-homocysteine + Precorrin 3A + H+ (R03948, EC 2.1.1.130). Catalysed by precorrin-2/cobalt-factor-2 C20-methyltransferase: CPF11_12895.
3) Precorrin 3A <=> Precorrin 3B. Precorrin 3A + Oxygen + NADH + H+ <=> Precorrin 3B + NAD+ + H2O (R05217, EC 1.14.13.83). Catalysed by precorrin-3B synthase: CPF11_12885.
4) Precorrin 3B <=> Precorrin 4. S-Adenosyl-L-methionine + Precorrin 3B <=> S-Adenosyl-L-homocysteine + Precorrin 4 (R05180, EC 2.1.1.131). Catalysed by precorrin-3B C17-methyltransferase / cobalt-factor III methyltransferase: cobJ.
5) Precorrin 4 <=> Precorrin 5. S-Adenosyl-L-methionine + Precorrin 4 <=> S-Adenosyl-L-homocysteine + Precorrin 5 (R05181, EC 2.1.1.133). Catalysed by precorrin-4/cobalt-precorrin-4 C11-methyltransferase: cobM.
6) Precorrin 5 <=> Precorrin 6X. Reaction R05219.
7) Precorrin 6X <=> Precorrin 6Y. Precorrin 6Y + NADP+ <=> Precorrin 6X + NADPH + H+ (R05150, EC 1.3.1.54). Catalysed by precorrin-6A/cobalt-precorrin-6A reductase: CPF11_12905.
8) Precorrin 6Y <=> Precorrin 8X. 2 S-Adenosyl-L-methionine + Precorrin 6Y <=> 2 S-Adenosyl-L-homocysteine + Precorrin 8X + CO2 (R05149, EC 2.1.1.132). Catalysed by precorrin-6B C5,15-methyltransferase / cobalt-precorrin-6B C5,C15-methyltransferase: CPF11_12910.
9) Precorrin 8X <=> Hydrogenobyrinate (R05177, EC 5.4.99.61). Catalysed by precorrin-8X/cobalt-precorrin-8 methylmutase: CPF11_12890.
10) Hydrogenobyrinate <=> Hydrogenobyrinate a,c diamide. Hydrogenobyrinate + 2 L-Glutamine + 2 ATP + 2 H2O <=> Hydrogenobyrinate a,c diamide + 2 Orthophosphate + 2 L-Glutamate + 2 ADP (R05224, EC 6.3.5.9). Catalysed by cobyrinic acid a,c-diamide synthase: CPF11_09365.
11) Hydrogenobyrinate a,c diamide <=> Cob(II)yrinate a,c diamide. Hydrogenobyrinate a,c diamide + Cobalt ion + ATP + H2O <=> Cob(II)yrinate a,c diamide + Orthophosphate + ADP + H+ (R05227, EC 6.6.1.2). Catalysed by cobaltochelatase CobN: CPF11_09360; cobaltochelatase CobS: cobS (CPF11_01875); cobaltochelatase CobT: cobT (CPF11_01880).

Reaction sequence 50 (genes listed for only part of it)
1) GTP <=> Formamidopyrimidine nucleoside triphosphate. Reaction R00428 (folE), as in step 1 of reaction sequence 11.
2) Formamidopyrimidine nucleoside triphosphate <=> 2,5-Diaminopyrimidine nucleoside triphosphate. Reaction R05046 (folE), as in step 2 of reaction sequence 11.
3) 2,5-Diaminopyrimidine nucleoside triphosphate <=> 2,5-Diamino-6-(5'-triphosphoryl-3',4'-trihydroxy-2'-oxopentyl)-amino-4-oxopyrimidine. Reaction R05048 (folE), as in step 3 of reaction sequence 11.
4) 2,5-Diamino-6-(5'-triphosphoryl-3',4'-trihydroxy-2'-oxopentyl)-amino-4-oxopyrimidine <=> 7,8-Dihydroneopterin 3'-triphosphate. Reaction R04639 (folE), as in step 4 of reaction sequence 11.
5) 7,8-Dihydroneopterin 3'-triphosphate <=> Dihydroneopterin phosphate. Reaction R04638.
6) Dihydroneopterin phosphate <=> 7,8-Dihydroneopterin. Reaction R04621.
7) 7,8-Dihydroneopterin <=> 6-(Hydroxymethyl)-7,8-dihydropterin. 7,8-Dihydroneopterin <=> Glycolaldehyde + 6-(Hydroxymethyl)-7,8-dihydropterin (R03504, EC 4.1.2.25). Catalysed by 7,8-dihydroneopterin aldolase/epimerase/oxygenase: folB (CPF11_07065).
8) 6-(Hydroxymethyl)-7,8-dihydropterin <=> 6-Hydroxymethyl-7,8-dihydropterin diphosphate. ATP + 6-(Hydroxymethyl)-7,8-dihydropterin <=> AMP + 6-Hydroxymethyl-7,8-dihydropterin diphosphate (R03503, EC 2.7.6.3). Catalysed by 2-amino-4-hydroxy-6-hydroxymethyldihydropteridine diphosphokinase: folK (CPF11_04240).
9) From the product of step 7: 6-(Hydroxymethyl)-7,8-dihydropterin <=> Dihydropteroate. 6-(Hydroxymethyl)-7,8-dihydropterin + 4-Aminobenzoate <=> Dihydropteroate + H2O (R03066, EC 2.5.1.15). Catalysed by dihydropteroate synthase: folP (CPF11_07720).
10) From the product of step 8: 6-Hydroxymethyl-7,8-dihydropterin diphosphate <=> Dihydropteroate. 6-Hydroxymethyl-7,8-dihydropterin diphosphate + 4-Aminobenzoate <=> Diphosphate + Dihydropteroate (R03067, EC 2.5.1.15). Catalysed by dihydropteroate synthase: folP.
11) Dihydropteroate <=> Dihydrofolate. ATP + Dihydropteroate + L-Glutamate <=> ADP + Orthophosphate + Dihydrofolate (R02237, EC 6.3.2.12, 6.3.2.17). Catalysed by dihydrofolate synthase / folylpolyglutamate synthase: CPF11_07760.
12) Dihydrofolate <=> Tetrahydrofolate. Reaction R00936 or R00939.

Reaction sequence 51 (genes listed for only part of it)
1) L-Methionine <=> S-Adenosyl-L-methionine. Orthophosphate + Diphosphate + S-Adenosyl-L-methionine <=> ATP + L-Methionine + H2O (R00177, EC 2.5.1.6). Catalysed by S-adenosylmethionine synthetase: CPF11_05875.
2) S-Adenosyl-L-methionine <=> S-Adenosylmethioninamine. S-Adenosyl-L-methionine + H+ <=> S-Adenosylmethioninamine + CO2 (R00178, EC 4.1.1.50). Catalysed by S-adenosylmethionine decarboxylase: speD (CPF11_08610).
3) S-Adenosylmethioninamine <=> 5'-Methylthioadenosine. S-Adenosylmethioninamine + Putrescine <=> 5'-Methylthioadenosine + Spermidine (R01920, EC 2.5.1.16). Catalysed by spermidine synthase: CPF11_08615.
4) 5'-Methylthioadenosine <=> 5-Methylthio-D-ribose. 5'-Methylthioadenosine + H2O <=> Adenine + 5-Methylthio-D-ribose (R01401, EC 3.2.2.9). Catalysed by adenosylhomocysteine nucleosidase: CPF11_06330, CPF11_06455.
5) 5-Methylthio-D-ribose <=> S-Methyl-5-thio-D-ribose 1-phosphate. Reaction R04143.
Alternative to steps 4-5: 5'-Methylthioadenosine <=> S-Methyl-5-thio-D-ribose 1-phosphate. 5'-Methylthioadenosine + Orthophosphate <=> Adenine + S-Methyl-5-thio-D-ribose 1-phosphate (R01402, EC 2.4.2.28). Catalysed by 5'-methylthioadenosine phosphorylase: CPF11_03440; purine-nucleoside/S-methyl-5'-thioadenosine phosphorylase / adenosine deaminase: CPF11_09150.
6) S-Methyl-5-thio-D-ribose 1-phosphate <=> S-Methyl-5-thio-D-ribulose 1-phosphate (R04420, EC 5.3.1.23). Catalysed by methylthioribose-1-phosphate isomerase: mtnA (CPF11_09290).
7) S-Methyl-5-thio-D-ribulose 1-phosphate <=> 2,3-Diketo-5-methylthiopentyl-1-phosphate. S-Methyl-5-thio-D-ribulose 1-phosphate <=> 2,3-Diketo-5-methylthiopentyl-1-phosphate + H2O (R07392, EC 4.2.1.109). Catalysed by methylthioribulose-1-phosphate dehydratase: CPF11_03795.
8) 2,3-Diketo-5-methylthiopentyl-1-phosphate <=> 2-Hydroxy-3-keto-5-methylthiopentenyl-1-phosphate. Reaction R07393.
9) 2-Hydroxy-3-keto-5-methylthiopentenyl-1-phosphate <=> 1,2-Dihydroxy-5-(methylthio)pent-1-en-3-one. Reaction R07394.
Alternative to steps 8-9: 2,3-Diketo-5-methylthiopentyl-1-phosphate <=> 1,2-Dihydroxy-5-(methylthio)pent-1-en-3-one. 2,3-Diketo-5-methylthiopentyl-1-phosphate + H2O <=> 1,2-Dihydroxy-5-(methylthio)pent-1-en-3-one + Orthophosphate (R07395, EC 3.1.3.77). Catalysed by enolase-phosphatase E1: mtnC (CPF11_03785).
10) 1,2-Dihydroxy-5-(methylthio)pent-1-en-3-one <=> 4-Methylthio-2-oxobutanoic acid. 1,2-Dihydroxy-5-(methylthio)pent-1-en-3-one + Oxygen <=> 4-Methylthio-2-oxobutanoic acid + Formate (R07364, EC 1.13.11.54). Catalysed by 1,2-dihydroxy-3-keto-5-methylthiopentene dioxygenase: CPF11_03790.
11) 4-Methylthio-2-oxobutanoic acid => L-Methionine. Reaction R07396 or R12507.

Reaction sequence 52 (genes listed for only part of it)
1) UDP-N-acetyl-alpha-D-glucosamine <=> UDP-3-O-(3-hydroxytetradecanoyl)-N-acetylglucosamine. (3R)-3-Hydroxytetradecanoyl-[acyl-carrier protein] + UDP-N-acetyl-alpha-D-glucosamine <=> Acyl-carrier protein + UDP-3-O-(3-hydroxytetradecanoyl)-N-acetylglucosamine (R04567, EC 2.3.1.129). Catalysed by UDP-N-acetylglucosamine acyltransferase: CPF11_04155.
2) UDP-3-O-(3-hydroxytetradecanoyl)-N-acetylglucosamine <=> UDP-3-O-(3-hydroxytetradecanoyl)-D-glucosamine. UDP-3-O-(3-hydroxytetradecanoyl)-N-acetylglucosamine + H2O <=> UDP-3-O-(3-hydroxytetradecanoyl)-D-glucosamine + Acetate (R04587, EC 3.5.1.108). Catalysed by UDP-3-O-[3-hydroxymyristoyl] N-acetylglucosamine deacetylase: CPF11_10690.
3) UDP-3-O-(3-hydroxytetradecanoyl)-D-glucosamine <=> UDP-2,3-bis(3-hydroxytetradecanoyl)glucosamine. UDP-3-O-(3-hydroxytetradecanoyl)-D-glucosamine + (3R)-3-Hydroxytetradecanoyl-[acyl-carrier protein] <=> UDP-2,3-bis(3-hydroxytetradecanoyl)glucosamine + Acyl-carrier protein (R04550, EC 2.3.1.191). Catalysed by UDP-3-O-[3-hydroxymyristoyl] glucosamine N-acyltransferase: lpxD (CPF11_04165).
4) UDP-2,3-bis(3-hydroxytetradecanoyl)glucosamine <=> Lipid X. UDP-2,3-bis(3-hydroxytetradecanoyl)glucosamine + H2O <=> UMP + Lipid X (R04549, EC 3.6.1.54). Catalysed by UDP-2,3-diacylglucosamine hydrolase: CPF11_04150.
5) UDP-2,3-bis(3-hydroxytetradecanoyl)glucosamine + Lipid X <=> Lipid A disaccharide. UDP-2,3-bis(3-hydroxytetradecanoyl)glucosamine + Lipid X <=> UDP + Lipid A disaccharide (R04606, EC 2.4.1.182). Catalysed by lipid-A-disaccharide synthase: CPF11_11605.
6) Lipid A disaccharide <=> 2,3,2'3'-Tetrakis(3-hydroxytetradecanoyl)-D-glucosaminyl-1,6-beta-D-glucosamine 1,4'-bisphosphate. ATP + Lipid A disaccharide <=> ADP + 2,3,2'3'-Tetrakis(3-hydroxytetradecanoyl)-D-glucosaminyl-1,6-beta-D-glucosamine 1,4'-bisphosphate (R04657, EC 2.7.1.130). Catalysed by tetraacyldisaccharide 4'-kinase: lpxK (CPF11_01585).
7) 2,3,2'3'-Tetrakis(3-hydroxytetradecanoyl)-D-glucosaminyl-1,6-beta-D-glucosamine 1,4'-bisphosphate <=> 3-Deoxy-D-manno-octulosonyl-lipid IV(A). 2,3,2'3'-Tetrakis(3-hydroxytetradecanoyl)-D-glucosaminyl-1,6-beta-D-glucosamine 1,4'-bisphosphate + CMP-3-deoxy-D-manno-octulosonate <=> 3-Deoxy-D-manno-octulosonyl-lipid IV(A) + CMP (R04658, EC 2.4.99.12). Catalysed by 3-deoxy-D-manno-octulosonic-acid transferase: CPF11_01590.
8) 3-Deoxy-D-manno-octulosonyl-lipid IV(A) <=> KDO2-lipid IVA. 3-Deoxy-D-manno-octulosonyl-lipid IV(A) + CMP-3-deoxy-D-manno-octulosonate <=> KDO2-lipid IVA + CMP (R05074, EC 2.4.99.13). Catalysed by 3-deoxy-D-manno-octulosonic-acid transferase: CPF11_01590.
9) KDO2-lipid IVA <=> Lauroyl-KDO2-lipid IV(A). Dodecanoyl-[acyl-carrier protein] + KDO2-lipid IVA <=> Lauroyl-KDO2-lipid IV(A) + Acyl-carrier protein (R05146, EC 2.3.1.241). Catalysed by Kdo2-lipid IVA lauroyltransferase/acyltransferase: CPF11_01580.
10) Lauroyl-KDO2-lipid IV(A) <=> KDO2-lipid A. Reaction R05075.

Reaction sequence 53 (genes listed for only part of it)
1) L-Aspartate <=> 4-Phospho-L-aspartate. Reaction R00480 (CPF11_01795), as in step 1 of reaction sequence 7.
2) 4-Phospho-L-aspartate <=> L-Aspartate 4-semialdehyde. Reaction R02291 (CPF11_07200), as in step 2 of reaction sequence 7.
3) L-Aspartate 4-semialdehyde <=> L-Homoserine. Reaction R01773 (CPF11_09920), as in step 3 of reaction sequence 18. Alternatively: Reaction R01775 (CPF11_09920), as in step 3 of reaction sequence 18.
4) L-Homoserine <=> O-Succinyl-L-homoserine. Succinyl-CoA + L-Homoserine <=> CoA + O-Succinyl-L-homoserine (R01777, EC 2.3.1.46). Catalysed by homoserine O-acetyltransferase/O-succinyltransferase: CPF11_04270.
5) O-Succinyl-L-homoserine <=> L-Cystathionine. Reaction R03260.
6) From the product of step 3: L-Homoserine <=> O-Phospho-L-homoserine. Reaction R01771 (CPF11_13060, CPF11_10335), as in step 4 of reaction sequence 18.
7) O-Phospho-L-homoserine <=> L-Cystathionine. Reaction R13363.
8) L-Cystathionine <=> L-Homocysteine. L-Cystathionine + H2O <=> L-Homocysteine + Ammonia + Pyruvate (R01286, EC 4.4.1.13). Catalysed by cysteine-S-conjugate beta-lyase: metC (CPF11_01470).
9) L-Homocysteine <=> L-Methionine. 5-Methyltetrahydrofolate + L-Homocysteine <=> Tetrahydrofolate + L-Methionine (R00946, EC 2.1.1.13). Catalysed by 5-methyltetrahydrofolate--homocysteine methyltransferase: metH (CPF11_08495). Alternatively: 5-Methyltetrahydropteroyltri-L-glutamate + L-Homocysteine <=> Tetrahydropteroyltri-L-glutamate + L-Methionine (R04405, EC 2.1.1.14). Catalysed by 5-methyltetrahydropteroyltriglutamate--homocysteine methyltransferase: CPF11_12375, CPF11_13375.

Reaction sequence 54 (genes listed for only part of it)
1) L-Glutamate <=> L-Glutamyl-tRNA(Glu). tRNA(Glu) + L-Glutamate + ATP <=> L-Glutamyl-tRNA(Glu) + Diphosphate + AMP (R05578, EC 6.1.1.17). Catalysed by glutamyl-tRNA synthetase: CPF11_03675, CPF11_10630.
2) L-Glutamyl-tRNA(Glu) <=> (S)-4-Amino-5-oxopentanoate. Reaction R04109.
3) (S)-4-Amino-5-oxopentanoate <=> 5-Aminolevulinate. Reaction R02272.
4) 5-Aminolevulinate <=> Porphobilinogen. 2 5-Aminolevulinate <=> Porphobilinogen + 2 H2O (R00036, EC 4.2.1.24). Catalysed by porphobilinogen synthase: CPF11_10530.
5) Porphobilinogen <=> Hydroxymethylbilane. 4 Porphobilinogen + H2O <=> Hydroxymethylbilane + 4 Ammonia (R00084, EC 2.5.1.61). Catalysed by hydroxymethylbilane synthase: CPF11_03500.
6) Hydroxymethylbilane <=> Uroporphyrinogen III. Hydroxymethylbilane <=> Uroporphyrinogen III + H2O (R03165, EC 4.2.1.75). Catalysed by uroporphyrinogen-III synthase: CPF11_03495.
7) Uroporphyrinogen III <=> Coproporphyrinogen III. Uroporphyrinogen III <=> Coproporphyrinogen III + 4 CO2 (R03197, EC 4.1.1.37). Catalysed by uroporphyrinogen decarboxylase: CPF11_07345.
8) Coproporphyrinogen III <=> Protoporphyrinogen IX. Coproporphyrinogen III + Oxygen <=> Protoporphyrinogen IX + 2 CO2 + 2 H2O (R03220, EC 1.3.3.3). Catalysed by coproporphyrinogen III oxidase: CPF11_03455. Alternatively: Coproporphyrinogen III + 2 S-Adenosyl-L-methionine <=> Protoporphyrinogen IX + 2 CO2 + 2 L-Methionine + 2 5'-Deoxyadenosine (R06895, EC 1.3.98.3). Catalysed by oxygen-independent coproporphyrinogen III oxidase: hemN (CPF11_07935).
9) Protoporphyrinogen IX <=> Protoporphyrin. Protoporphyrinogen IX + 3 Acceptor <=> Protoporphyrin + 3 Reduced acceptor (R12605, EC 1.3.99.-). Catalysed by protoporphyrinogen IX oxidase: CPF11_07355.
10) Protoporphyrin <=> Heme. Protoporphyrin + Fe2+ <=> Heme + 2 H+ (R00310, EC 4.98.1.1). Catalysed by protoporphyrin/coproporphyrin ferrochelatase: CPF11_08040.

Reaction sequence 55 (genes listed for only part of it)
1) GTP <=> 2,5-Diamino-6-(5-phospho-D-ribosylamino)pyrimidin-4(3H)-one. GTP + 4 H2O <=> Formate + 2,5-Diamino-6-(5-phospho-D-ribosylamino)pyrimidin-4(3H)-one + 2 Orthophosphate (R00425, EC 3.5.4.25). Catalysed by 3,4-dihydroxy 2-butanone 4-phosphate synthase / GTP cyclohydrolase II: CPF11_11130.
2) 2,5-Diamino-6-(5-phospho-D-ribosylamino)pyrimidin-4(3H)-one <=> 5-Amino-6-(5'-phosphoribosylamino)uracil. 2,5-Diamino-6-(5-phospho-D-ribosylamino)pyrimidin-4(3H)-one + H2O <=> 5-Amino-6-(5'-phosphoribosylamino)uracil + Ammonia (R03459, EC 3.5.4.26). Catalysed by diaminohydroxyphosphoribosylaminopyrimidine deaminase / 5-amino-6-(5-phosphoribosylamino)uracil reductase: ribD (CPF11_11120).
3) 5-Amino-6-(5'-phosphoribosylamino)uracil <=> 5-Amino-6-(5'-phospho-D-ribitylamino)uracil. 5-Amino-6-(5'-phospho-D-ribitylamino)uracil + NADP+ <=> 5-Amino-6-(5'-phosphoribosylamino)uracil + NADPH + H+ (R03458, EC 1.1.1.193). Catalysed by diaminohydroxyphosphoribosylaminopyrimidine deaminase / 5-amino-6-(5-phosphoribosylamino)uracil reductase: ribD.
4) 5-Amino-6-(5'-phospho-D-ribitylamino)uracil <=> 5-Amino-6-(1-D-ribitylamino)uracil. Reaction R07280.
5) New starting compound: D-Ribulose 5-phosphate <=> L-3,4-Dihydroxybutan-2-one 4-phosphate. D-Ribulose 5-phosphate <=> L-3,4-Dihydroxybutan-2-one 4-phosphate + Formate (R07281, EC 4.1.99.12). Catalysed by 3,4-dihydroxy 2-butanone 4-phosphate synthase / GTP cyclohydrolase II: CPF11_11130.
6) 5-Amino-6-(1-D-ribitylamino)uracil + L-3,4-Dihydroxybutan-2-one 4-phosphate <=> 6,7-Dimethyl-8-(D-ribityl)lumazine. 5-Amino-6-(1-D-ribitylamino)uracil + L-3,4-Dihydroxybutan-2-one 4-phosphate <=> 6,7-Dimethyl-8-(D-ribityl)lumazine + 2 H2O + Orthophosphate (R04457, EC 2.5.1.78). Catalysed by 6,7-dimethyl-8-ribityllumazine synthase: CPF11_11135.
7) 6,7-Dimethyl-8-(D-ribityl)lumazine <=> Riboflavin. 2 6,7-Dimethyl-8-(D-ribityl)lumazine <=> Riboflavin + 5-Amino-6-(1-D-ribitylamino)uracil (R00066, EC 2.5.1.9). Catalysed by riboflavin synthase: CPF11_11125.
8) Riboflavin <=> FMN. ATP + Riboflavin <=> ADP + FMN (R00549, EC 2.7.1.26). Catalysed by riboflavin kinase / FMN adenylyltransferase: CPF11_03780.
9) FMN <=> FAD. ATP + FMN <=> Diphosphate + FAD (R00161, EC 2.7.7.2). Catalysed by riboflavin kinase / FMN adenylyltransferase: CPF11_03780.

Reaction sequence 56
1) D-Glyceraldehyde 3-phosphate + Pyruvate <=> 1-Deoxy-D-xylulose 5-phosphate. Pyruvate + D-Glyceraldehyde 3-phosphate <=> 1-Deoxy-D-xylulose 5-phosphate + CO2 (R05636, EC 2.2.1.7). Catalysed by 1-deoxy-D-xylulose-5-phosphate synthase: CPF11_05295, CPF11_12695.
2) 1-Deoxy-D-xylulose 5-phosphate <=> 2-C-Methyl-D-erythritol 4-phosphate. 2-C-Methyl-D-erythritol 4-phosphate + NADP+ <=> 1-Deoxy-D-xylulose 5-phosphate + NADPH + H+ (R05688, EC 1.1.1.267). Catalysed by 1-deoxy-D-xylulose-5-phosphate reductoisomerase: CPF11_04185.
3) 2-C-Methyl-D-erythritol 4-phosphate <=> 4-(Cytidine 5'-diphospho)-2-C-methyl-D-erythritol. 2-C-Methyl-D-erythritol 4-phosphate + CTP <=> 4-(Cytidine 5'-diphospho)-2-C-methyl-D-erythritol + Diphosphate (R05633, EC 2.7.7.60). Catalysed by 2-C-methyl-D-erythritol 4-phosphate cytidylyltransferase / 2-C-methyl-D-erythritol 2,4-cyclodiphosphate synthase: CPF11_11525.
4) 4-(Cytidine 5'-diphospho)-2-C-methyl-D-erythritol <=> 2-Phospho-4-(cytidine 5'-diphospho)-2-C-methyl-D-erythritol. 4-(Cytidine 5'-diphospho)-2-C-methyl-D-erythritol + ATP <=> 2-Phospho-4-(cytidine 5'-diphospho)-2-C-methyl-D-erythritol + ADP (R05634, EC 2.7.1.148). Catalysed by 4-diphosphocytidyl-2-C-methyl-D-erythritol kinase: CPF11_05255.

Name of this pathway: Metabolic pathways - Acetobacter pomorum
KEGG pathway apom01100
